# Tyrosine metabolism - Serratia sp. MYb239
KEGG pathway serm00350
Organism: Serratia sp. MYb239 (Prokaryotes > Bacteria > Enterobacteria > Serratia)
The steps and any description are KEGG's general ones. This genome's genes are matched to them by orthology.
Class: Metabolism > Amino acid metabolism

Homoprotocatechuate degradation, homoprotocatechuate => 2-oxohept-3-enedioate (module M00533, complete in this genome):
(1) 3,4-Dihydroxyphenylacetate <=> 2-Hydroxy-5-carboxymethylmuconate semialdehyde. 3,4-Dihydroxyphenylacetate + Oxygen <=> 2-Hydroxy-5-carboxymethylmuconate semialdehyde (R03303, EC 1.13.11.15). Catalysed by 3,4-dihydroxyphenylacetate 2,3-dioxygenase: hpaD (CLM71_02770).
(2) 2-Hydroxy-5-carboxymethylmuconate semialdehyde <=> 5-Carboxymethyl-2-hydroxymuconate. 2-Hydroxy-5-carboxymethylmuconate semialdehyde + NAD+ + H2O <=> 5-Carboxymethyl-2-hydroxymuconate + NADH + H+ (R04418, EC 1.2.1.60). Catalysed by 5-carboxymethyl-2-hydroxymuconic-semialdehyde dehydrogenase: hpaE (CLM71_02765).
(3) 5-Carboxymethyl-2-hydroxymuconate <=> 5-Carboxy-2-oxohept-3-enedioate (R04379, EC 5.3.3.10). Catalysed by 5-carboxymethyl-2-hydroxymuconate isomerase: CLM71_02775.
(4) 5-Carboxy-2-oxohept-3-enedioate => 2-Hydroxyhepta-2,4-dienedioate. 5-Carboxy-2-oxohept-3-enedioate <=> 2-Hydroxyhepta-2,4-dienedioate + CO2 (R04380, EC 4.1.1.68). Catalysed by 5-oxopent-3-ene-1,2,5-tricarboxylate decarboxylase / 2-hydroxyhepta-2,4-diene-1,7-dioate isomerase: CLM71_02755, CLM71_02760.
(5) 2-Hydroxyhepta-2,4-dienedioate <=> 2-Oxohept-3-enedioate. 2-Oxohept-3-enedioate <=> 2-Hydroxyhepta-2,4-dienedioate (R04134, EC 5.3.3.-). Catalysed by 5-oxopent-3-ene-1,2,5-tricarboxylate decarboxylase / 2-hydroxyhepta-2,4-diene-1,7-dioate isomerase: CLM71_02755, CLM71_02760.

Further reactions:
L-Tyrosine <=> 3-(4-Hydroxyphenyl)pyruvate. L-Tyrosine + 2-Oxoglutarate <=> 3-(4-Hydroxyphenyl)pyruvate + L-Glutamate (R00734, EC 2.6.1.1, 2.6.1.57, 2.6.1.9). Catalysed by aspartate aminotransferase: CLM71_20240; aspartate aminotransferase: CLM71_07950; histidinol-phosphate aminotransferase: CLM71_11335, CLM71_07440; aromatic-amino-acid transaminase: CLM71_21505.
3,4-Dihydroxyphenylacetaldehyde => 3,4-Dihydroxyphenylacetate. 3,4-Dihydroxyphenylacetaldehyde + NAD+ + H2O <=> 3,4-Dihydroxyphenylacetate + NADH + H+ (R03300, EC 1.2.1.39). Catalysed by phenylacetaldehyde dehydrogenase: CLM71_04555.
4-Hydroxyphenylacetaldehyde <=> 4-Hydroxyphenylacetate. 4-Hydroxyphenylacetaldehyde + NAD+ + H2O <=> 4-Hydroxyphenylacetate + NADH + H+ (R02695, EC 1.2.1.39). Catalysed by phenylacetaldehyde dehydrogenase: CLM71_04555.
4-Hydroxyphenylacetate => 3,4-Dihydroxyphenylacetate. 4-Hydroxyphenylacetate + Oxygen + NADH + H+ <=> 3,4-Dihydroxyphenylacetate + NAD+ + H2O (R02698, EC 1.14.14.9). Catalysed by 4-hydroxyphenylacetate 3-monooxygenase: hpaB (CLM71_02800); flavin reductase (NADH): hpaC (CLM71_02805).
4-Hydroxyphenylacetaldehyde => 4-Hydroxyphenylethanol. 4-Hydroxyphenylethanol + NAD+ <=> 4-Hydroxyphenylacetaldehyde + NADH + H+ (R04304, EC 1.1.1.90). Catalysed by aryl-alcohol dehydrogenase: CLM71_06580.
2-Hydroxyhepta-2,4-dienedioate => 2,4-Dihydroxyhept-2-enedioate. 2-Hydroxyhepta-2,4-dienedioate + H2O <=> 2,4-Dihydroxyhept-2-enedioate (R06897, EC 4.2.1.-). Catalysed by 2-oxo-hept-3-ene-1,7-dioate hydratase: hpaH (CLM71_02780).
2,4-Dihydroxyhept-2-enedioate => Succinate semialdehyde. Succinate semialdehyde + Pyruvate <=> 2,4-Dihydroxyhept-2-enedioate (R01647, EC 4.1.2.52). Catalysed by 4-hydroxy-2-oxoheptanedioate aldolase: hpaI (CLM71_02785).
Succinate semialdehyde => Succinate. Succinate semialdehyde + NAD+ + H2O <=> Succinate + NADH + H+ (R00713, EC 1.2.1.16). Catalysed by succinate-semialdehyde dehydrogenase / glutarate-semialdehyde dehydrogenase: CLM71_11590, gabD (CLM71_20755).
Succinate semialdehyde => Succinate. Succinate semialdehyde + NADP+ + H2O <=> Succinate + NADPH + H+ (R00714, EC 1.2.1.16, 1.2.1.79). Catalysed by succinate-semialdehyde dehydrogenase / glutarate-semialdehyde dehydrogenase: CLM71_11590, gabD.
2-Oxohept-3-enedioate => 2,4-Dihydroxyhept-2-enedioate. 2-Oxohept-3-enedioate + H2O <=> 2,4-Dihydroxyhept-2-enedioate (R04132, EC 4.2.1.-). Catalysed by 2-oxo-hept-3-ene-1,7-dioate hydratase: hpaH.
3-Hydroxyphenylacetate => 3,4-Dihydroxyphenylacetate. 3-Hydroxyphenylacetate + Oxygen + NADH + H+ <=> 3,4-Dihydroxyphenylacetate + NAD+ + H2O (R03299, EC 1.14.14.9). Catalysed by 4-hydroxyphenylacetate 3-monooxygenase: hpaB; flavin reductase (NADH): hpaC.
(R)-3-(4-Hydroxyphenyl)lactate <=> 3-(4-Hydroxyphenyl)pyruvate. (R)-3-(4-Hydroxyphenyl)lactate + NAD+ <=> 3-(4-Hydroxyphenyl)pyruvate + NADH + H+ (R03337, EC 1.1.1.237). Catalysed by hydroxycarboxylate dehydrogenase B: CLM71_09250.
(R)-3-(4-Hydroxyphenyl)lactate <=> 3-(4-Hydroxyphenyl)pyruvate. (R)-3-(4-Hydroxyphenyl)lactate + NADP+ <=> 3-(4-Hydroxyphenyl)pyruvate + NADPH + H+ (R03339, EC 1.1.1.237). Catalysed by hydroxycarboxylate dehydrogenase B: CLM71_09250.
3,4-Dihydroxyphenylethyleneglycol <=> 3,4-Dihydroxymandelaldehyde. 3,4-Dihydroxyphenylethyleneglycol + NAD+ <=> 3,4-Dihydroxymandelaldehyde + NADH + H+ (R04880, EC 1.1.1.1). Catalysed by S-(hydroxymethyl)glutathione dehydrogenase / alcohol dehydrogenase: CLM71_07140; acetaldehyde dehydrogenase / alcohol dehydrogenase: CLM71_12740; alcohol dehydrogenase, propanol-preferring: CLM71_21635; alcohol dehydrogenase: CLM71_17955.

Modules complete in this genome:
Homoprotocatechuate degradation, homoprotocatechuate => 2-oxohept-3-enedioate (M00533)
